Pathway: Glycolysis / Gluconeogenesis - Pseudomonas sp. ATCC 13867
KEGG pathway pdr00010
Organism: Pseudomonas sp. ATCC 13867 (Prokaryotes > Bacteria > other Gammaproteobacteria > Pseudomonas)
The steps and any description are KEGG's general ones. This genome's genes are matched to them by orthology.
Class: Metabolism > Carbohydrate metabolism

Glycolysis is the process of converting glucose into pyruvate and generating small amounts of ATP (energy) and NADH (reducing power). It is a central pathway that produces important precursor metabolites: six-carbon compounds of glucose-6P and fructose-6P and three-carbon compounds of glycerone-P, glyceraldehyde-3P, glycerate-3P, phosphoenolpyruvate, and pyruvate. Acetyl-CoA, another important precursor metabolite, is produced by oxidative decarboxylation of pyruvate. When the enzyme genes of this pathway are examined in completely sequenced genomes, the reaction steps of three-carbon compounds from glycerone-P to pyruvate form a conserved core module, which is found in almost all organisms and which sometimes contains operon structures in bacterial genomes. Gluconeogenesis is a synthesis pathway of glucose from noncarbohydrate precursors. It is essentially a reversal of glycolysis with minor variations of alternative paths.

Gluconeogenesis, oxaloacetate => fructose-6P (module M00003, complete in this genome):
(1) Oxaloacetate => Phosphoenolpyruvate. ATP + Oxaloacetate <=> ADP + Phosphoenolpyruvate + CO2 (R00341, EC 4.1.1.49). Catalysed by phosphoenolpyruvate carboxykinase (ATP): H681_23435.
(2) Phosphoenolpyruvate <=> 2-Phospho-D-glycerate. 2-Phospho-D-glycerate <=> Phosphoenolpyruvate + H2O (R00658, EC 4.2.1.11). Catalysed by enolase 1/2/3: eno (H681_07660).
(3) 2-Phospho-D-glycerate <=> 3-Phospho-D-glycerate (R01518, EC 5.4.2.12). Catalysed by 2,3-bisphosphoglycerate-independent phosphoglycerate mutase: H681_23020.
(4) 3-Phospho-D-glycerate <=> 3-Phospho-D-glyceroyl phosphate. ATP + 3-Phospho-D-glycerate <=> ADP + 3-Phospho-D-glyceroyl phosphate (R01512, EC 2.7.2.3). Catalysed by phosphoglycerate kinase: pgk (H681_22675).
(5) 3-Phospho-D-glyceroyl phosphate <=> D-Glyceraldehyde 3-phosphate. D-Glyceraldehyde 3-phosphate + Orthophosphate + NAD+ <=> 3-Phospho-D-glyceroyl phosphate + NADH + H+ (R01061, EC 1.2.1.12). Catalysed by glyceraldehyde 3-phosphate dehydrogenase (phosphorylating): H681_16185, H681_16920.
(6) D-Glyceraldehyde 3-phosphate <=> Glycerone phosphate (R01015, EC 5.3.1.1). Catalysed by triosephosphate isomerase (TIM): tpiA (H681_21080).
(7) Glycerone phosphate + D-Glyceraldehyde 3-phosphate <=> D-Fructose 1,6-bisphosphate. D-Fructose 1,6-bisphosphate <=> Glycerone phosphate + D-Glyceraldehyde 3-phosphate (R01068, EC 4.1.2.13). Catalysed by fructose-bisphosphate aldolase, class II: H681_22665.
(8) D-Fructose 1,6-bisphosphate => D-Fructose 6-phosphate. D-Fructose 1,6-bisphosphate + H2O <=> D-Fructose 6-phosphate + Orthophosphate (R00762, EC 3.1.3.11). Catalysed by fructose-1,6-bisphosphatase I: H681_22935.

Pyruvate oxidation, pyruvate => acetyl-CoA (module M00307, complete in this genome):
(1) Pyruvate + Thiamin diphosphate => 2-(alpha-Hydroxyethyl)thiamine diphosphate. Pyruvate + Thiamin diphosphate <=> 2-(alpha-Hydroxyethyl)thiamine diphosphate + CO2 (R00014, EC 1.2.4.1). Catalysed by pyruvate dehydrogenase E1 component: aceE (H681_15020), aceE (H681_22500).
(2) 2-(alpha-Hydroxyethyl)thiamine diphosphate + Enzyme N6-(lipoyl)lysine <=> [Dihydrolipoyllysine-residue acetyltransferase] S-acetyldihydrolipoyllysine + Thiamin diphosphate (R03270, EC 1.2.4.1). Catalysed by pyruvate dehydrogenase E1 component: aceE.
(3) [Dihydrolipoyllysine-residue acetyltransferase] S-acetyldihydrolipoyllysine <=> Acetyl-CoA + Enzyme N6-(dihydrolipoyl)lysine. Acetyl-CoA + Enzyme N6-(dihydrolipoyl)lysine <=> CoA + [Dihydrolipoyllysine-residue acetyltransferase] S-acetyldihydrolipoyllysine (R02569, EC 2.3.1.12). Catalysed by pyruvate dehydrogenase E2 component (dihydrolipoyllysine-residue acetyltransferase): H681_15025, H681_22505.
* Alternative to steps 1-3: Pyruvate => Acetyl-CoA. Pyruvate + CoA + NAD+ <=> Acetyl-CoA + CO2 + NADH + H+ (R00209, EC 1.2.1.104). Catalysed by pyruvate dehydrogenase E1 component: aceE; dihydrolipoyl dehydrogenase: H681_13955, H681_11010, H681_13020; pyruvate dehydrogenase E2 component (dihydrolipoyllysine-residue acetyltransferase): H681_15025, H681_22505.
(4) Enzyme N6-(dihydrolipoyl)lysine <=> Enzyme N6-(lipoyl)lysine. Enzyme N6-(dihydrolipoyl)lysine + NAD+ <=> Enzyme N6-(lipoyl)lysine + NADH + H+ (R07618, EC 1.8.1.4). Catalysed by dihydrolipoyl dehydrogenase: H681_13955, H681_11010, H681_13020.

Glycolysis (Embden-Meyerhof pathway), glucose => pyruvate (module M00001, partly present):
(1) alpha-D-Glucose => alpha-D-Glucose 6-phosphate. ATP + alpha-D-Glucose <=> ADP + alpha-D-Glucose 6-phosphate (R01786, EC 2.7.1.2). Catalysed by glucokinase: glk (H681_16910).
(2) alpha-D-Glucose 6-phosphate <=> D-Fructose 6-phosphate (R13199, EC 5.3.1.9). Catalysed by glucose-6-phosphate isomerase: pgi (H681_20990).
(3) D-Fructose 6-phosphate => D-Fructose 1,6-bisphosphate. Reaction R00756 or R05805. No gene is listed for this step.
(4) D-Fructose 1,6-bisphosphate <=> Glycerone phosphate + D-Glyceraldehyde 3-phosphate. Reaction R01068 (H681_22665), as in step 7 of module M00003.
(5) Glycerone phosphate <=> D-Glyceraldehyde 3-phosphate. Reaction R01015 (tpiA), as in step 6 of module M00003.
(6) D-Glyceraldehyde 3-phosphate <=> 3-Phospho-D-glyceroyl phosphate. Reaction R01061 (H681_16185, H681_16920), as in step 5 of module M00003.
(7) 3-Phospho-D-glyceroyl phosphate <=> 3-Phospho-D-glycerate. Reaction R01512 (pgk), as in step 4 of module M00003.
(8) 3-Phospho-D-glycerate <=> 2-Phospho-D-glycerate. Reaction R01518 (H681_23020), as in step 3 of module M00003.
(9) 2-Phospho-D-glycerate <=> Phosphoenolpyruvate. Reaction R00658 (eno), as in step 2 of module M00003.
(10) Phosphoenolpyruvate => Pyruvate. ATP + Pyruvate <=> ADP + Phosphoenolpyruvate (R00200, EC 2.7.1.40). Catalysed by pyruvate kinase: H681_20345, H681_09485.

Further reactions:
* beta-D-Glucose => beta-D-Glucose 6-phosphate. ATP + beta-D-Glucose <=> ADP + beta-D-Glucose 6-phosphate (R01600, EC 2.7.1.2). Catalysed by glucokinase: glk.
* alpha-D-Glucose 6-phosphate <=> beta-D-Glucose 6-phosphate (R02739, EC 5.1.3.15, 5.3.1.9). Catalysed by glucose-6-phosphate 1-epimerase: H681_24440; glucose-6-phosphate isomerase: pgi.
* alpha-D-Glucose 6-phosphate <=> beta-D-Fructose 6-phosphate (R02740, EC 5.3.1.9). Catalysed by glucose-6-phosphate isomerase: pgi.
* D-Glyceraldehyde 3-phosphate => 3-Phospho-D-glycerate. D-Glyceraldehyde 3-phosphate + NADP+ + H2O <=> 3-Phospho-D-glycerate + NADPH + H+ (R01058, EC 1.2.1.9). Catalysed by glyceraldehyde-3-phosphate dehydrogenase (NADP+): H681_13140.
* Pyruvate <=> Phosphoenolpyruvate. ATP + Pyruvate + H2O <=> AMP + Phosphoenolpyruvate + Orthophosphate (R00199, EC 2.7.9.2). Catalysed by pyruvate, water dikinase: H681_10635.
* Acetyl-CoA => Acetate. ATP + Acetate + CoA <=> ADP + Acetyl-CoA + Orthophosphate (R00229, EC 6.2.1.13). Catalysed by acetate---CoA ligase (ADP-forming): H681_24940, H681_03465.
* Acetate => Acetyl-CoA. ATP + Acetate + CoA <=> AMP + Diphosphate + Acetyl-CoA (R00235, EC 6.2.1.1). Catalysed by acetyl-CoA synthetase: H681_20995, H681_08570, H681_11640.
* Acetaldehyde <=> Acetate. Acetaldehyde + NAD+ + H2O <=> Acetate + NADH + H+ (R00710, EC 1.2.1.3). Catalysed by aldehyde dehydrogenase (NAD+): H681_21915, H681_24925.
* Acetaldehyde <=> Acetate. Acetaldehyde + NADP+ + H2O <=> Acetate + NADPH + H+ (R00711, EC 1.2.1.-). Catalysed by aldehyde dehydrogenase: H681_04050.
* Ethanol <=> Acetaldehyde. Ethanol + NADP+ <=> Acetaldehyde + NADPH + H+ (R00746, EC 1.1.1.2). Catalysed by alcohol dehydrogenase (NADP+): H681_14250.
* Ethanol <=> Acetaldehyde. Ethanol + NAD+ <=> Acetaldehyde + NADH + H+ (R00754, EC 1.1.1.1). Catalysed by S-(hydroxymethyl)glutathione dehydrogenase / alcohol dehydrogenase: H681_07690, H681_12350; alcohol dehydrogenase, propanol-preferring: H681_24465.
* D-Glucose 1-phosphate <=> alpha-D-Glucose 6-phosphate (R00959, EC 5.4.2.2). Catalysed by phosphomannomutase / phosphoglucomutase: H681_24190.

Modules complete in this genome:
* Glycolysis, core module involving three-carbon compounds (M00002)
* Gluconeogenesis, oxaloacetate => fructose-6P (M00003)
* Pyruvate oxidation, pyruvate => acetyl-CoA (M00307)
